Nitrogen metabolism in Streptococcus suis
Subsystem of 1307.4627 (emmamglass/PATHGENN), a genome-scale metabolic model of Streptococcus suis. It holds 3 reactions and 7 genes.
The model file names no subsystems; reactions are grouped by the subsystem or pathway that their identifiers have in BiGG, VMH, KEGG or MetaCyc, so a group may be only a fragment of its pathway.
Identifiers like amic:Ami3637_09295 are KEGG genes, often of other species, which seem to stand in for this genome's matching genes.

1. ethylnitronate:oxygen 2-oxidoreductase (nitrite-forming), EC 1.13.12.16
   Ethylnitronate + O2 + H+ + FMNH2 ⇌ Nitrite + H2O + FMN + Acetaldehyde  (cytosol)
   Genes: amic:Ami3637_09295

2. ammonium-hydroxide:NADP+ oxidoreductase, EC 1.7.1.4
   3 NADH + 4 H+ + Nitrite → NH4OH + H2O + 3 NAD  (cytosol)
   Genes: gfe:Gferi_13700

3. ATP:carbamate phosphotransferase, EC 2.7.2.2
   Carbamate + ATP ⇌ ADP + Carbamoylphosphate  (cytosol)
   Genes: haxi:HAALTHF_04080n or ssu:SSU05_0627 or ssk:SSUD12_1010 or ttk:TST_1061 or ssut:TL13_1021

Genes: amic:Ami3637_09295, haxi:HAALTHF_04080n, ssu:SSU05_0627, ssk:SSUD12_1010, ttk:TST_1061, ssut:TL13_1021, gfe:Gferi_13700